One subsystem of SRR9220536.asm1 (Gibbons-Lab/2021_microbiome_course_data), a genome-scale metabolic model of an organism or community that the file does not name: 11 reactions and 9 genes.
The model file names no subsystems; reactions are grouped by the subsystem or pathway that their identifiers have in BiGG, VMH, KEGG or MetaCyc, so a group may be only a fragment of its pathway.

1. Salicin 6-phosphate glucohydrolase
   H2O + Salicin 6-phosphate <=> 2-(Hydroxymethyl)phenol + Beta D glucose 6 phosphate  (cytosol)
   Genes: k141_137_84

2. Acylphosphatase (2)
   Acetyl phosphate + H2O => Acetate + H+ + Phosphate  (cytosol)
   Genes: k141_178_99

3. Acetyl-CoA synthetase
   Acetate + ATP + CoA => Acetyl-CoA + AMP + Diphosphate  (cytosol)
   Genes: k141_115_64

4. Isocitrate:NADP+ oxidoreductase (decarboxylating)
   Isocitrate + NADP+ <=> H+ + NADPH + Oxalosuccinate  (cytosol)
   Genes: k141_35_14

5. Oxalosuccinate carboxy-lyase (2-oxoglutarate-forming)
   H+ + Oxalosuccinate => 2-Oxoglutarate + CO2  (cytosol)
   Genes: k141_35_14

6. Lactate-quinone oxidoreductase
   L-Lactate + Menaquinone 7 => Menaquinol 7 + Pyruvate  (cytosol)
   Genes: k141_70_143

7. Pyruvate:menaquinone oxidoreductase
   H2O + Menaquinone 7 + Pyruvate => Acetate + CO2 + Menaquinol 7  (cytosol)
   Genes: k141_208_76

8. Malate dehydrogenase (menaquinone 7 as acceptor)
   L-Malate + Menaquinone 7 => Menaquinol 7 + Oxaloacetate  (cytosol)
   Genes: k141_70_143

9. Phosphofructokinase (s7p)
   ATP + Sedoheptulose 7-phosphate => ADP + Sedoheptulose 1,7-bisphosphate + H+  (cytosol)
   Genes: k141_172_83

10. Glyceraldehyde-3-phosphate dehydrogenase
   Glyceraldehyde 3-phosphate + NAD+ + Phosphate => 3-Phospho-D-glyceroyl phosphate + NADH + H+  (cytosol)
   Genes: k141_34_108

11. Glyceraldehyde-3-phosphate dehydrogenase (NADP)
   3-Phospho-D-glyceroyl phosphate + NADPH + H+ => Glyceraldehyde 3-phosphate + NADP+ + Phosphate  (cytosol)
   Genes: k141_137_56

Subsystem: Energy Production and Conversion